One subsystem of blankName (saracardoso/Metabolic_Models), a genome-scale metabolic model of Homo sapiens: 47 reactions and 53 genes.

reaction | equation | compartment | EC | gene rule | PMID
MAR04111 | H+ + oxalosuccinate => AKG + CO2 | cytosol | 1.1.1.42 | IDH1 or IDH2 | 16489927, 9866202
MAR04112 | H+ + oxalosuccinate => AKG + CO2 | mitochondria | 1.1.1.42 | IDH1 or IDH2 | 16489927, 9866202
MAR04209 | AKG + H+ + thiamin-PP => 3-carboxy-1-hydroxypropyl-ThPP + CO2 | mitochondria | 1.2.4.2 | OGDH or DHTKD1 or OGDHL | 10676873, 3207422 Closed in the default model.
MAR06413 | 3-carboxy-1-hydroxypropyl-ThPP + lipoamide => S-succinyldihydrolipoamide + thiamin-PP | mitochondria | 1.2.4.2 | OGDH or DHTKD1 or OGDHL | 10676873 Closed in the default model.
MAR06414 | CoA + S-succinyldihydrolipoamide <=> dihydrolipoamide + succinyl-CoA | mitochondria | 2.3.1.61 | DLST | 8076640, 9620315
MAR03787 | acetoacetate + succinyl-CoA => acetoacetyl-CoA + succinate | mitochondria | 2.8.3.5 | OXCT1 or OXCT2 | 8751852 Closed in the default model.
MAR04147 | CoA + GTP + succinate <=> GDP + Pi + succinyl-CoA | mitochondria | 6.2.1.4 | (SUCLG1 and SUCLG2) or (SUCLA2 and SUCLG1) | 2943604, 3422742, 3956747, 9765291
MAR04152 | ADP + Pi + succinyl-CoA <=> ATP + CoA + succinate | mitochondria | 6.2.1.5 | (SUCLG1 and SUCLG2) or (SUCLA2 and SUCLG1) | 2943604, 3956747, 9765291
MAR04652 | fumarate + ubiquinol <=> succinate + ubiquinone | mitochondria | 1.3.5.1 | SDHA and SDHB and SDHC and SDHD | 2843227
MAR08743 | FADH2 + fumarate <=> FAD + succinate | mitochondria | 1.3.5.1 | SDHA and SDHB and SDHC and SDHD | -
MAR05297 | AKG + CoA + NAD+ => CO2 + NADH + succinyl-CoA | mitochondria | 1.2.4.2 | DLD and OGDH and DLST | 18004749, 18206986, 3207422
MAR06411 | AKG + H+ + lipoamide => CO2 + S-succinyldihydrolipoamide | mitochondria | 1.2.4.2 | OGDH or DHTKD1 or OGDHL | 10676873
MAR04113 | H+ + oxalosuccinate => AKG + CO2 | peroxisome | 1.1.1.42 | IDH1 or IDH2 | 16489927, 9866202
MAR04149 | ATP + citrate + CoA => acetyl-CoA + ADP + OAA + Pi | cytosol | 2.3.3.8 | ACLY | 1371749, 7417478
MAR04139 | H+ + NADH + OAA => malate + NAD+ | cytosol | 1.1.1.37 | MDH1 or MDH1B | 6625603, 7305925 Closed in the default model.
MAR04408 | fumarate + H2O <=> malate | cytosol | 4.2.1.2 | FH | 7287666
MAR04410 | fumarate + H2O <=> malate | mitochondria | 4.2.1.2 | FH | 7287666
MAR04141 | H+ + NADH + OAA <=> malate + NAD+ | mitochondria | 1.1.1.37 | MDH2 | 6625603, 7305925
MAR04454 | citrate => isocitrate | cytosol | 4.2.1.3 | ACO1 or IREB2 | 15263083, 16511074 Closed in the default model.
MAR00710 | isocitrate + NADP+ => AKG + CO2 + NADPH | cytosol | 1.1.1.42 | IDH1 or IDH2 | 10521434, 15173171
MAR04585 | H+ + NADPH + oxalosuccinate <=> isocitrate + NADP+ | cytosol | 1.1.1.42 | IDH1 or IDH2 | 10521434, 16489927, 9866202
MAR04458 | cis-aconitate + H2O => citrate | mitochondria | 4.2.1.3 | ACO2 or ACO1 | 15263083, 16511074 Closed in the default model.
MAR04145 | citrate + CoA + H+ <=> acetyl-CoA + H2O + OAA | mitochondria | 2.3.3.1, 2.3.3.3 | CS | 12549038
MAR04456 | citrate <=> isocitrate | mitochondria | 4.2.1.3 | ACO2 or ACO1 | 15263083, 16511074
MAR03957 | isocitrate + NAD+ => AKG + CO2 + NADH | mitochondria | 1.1.1.41 | IDH3G or IDH3B or IDH3A | -
MAR03958 | isocitrate + NADP+ => AKG + CO2 + NADPH | mitochondria | 1.1.1.42 | IDH1 or IDH2 | -
MAR04586 | H+ + NADPH + oxalosuccinate <=> isocitrate + NADP+ | mitochondria | 1.1.1.42 | IDH1 or IDH2 | 10521434, 16489927, 9866202
MAR04588 | H+ + NADH + oxalosuccinate <=> isocitrate + NAD+ | mitochondria | 1.1.1.42 | IDH1 or IDH2 | 10521434, 16489927, 18484410, 9866202
MAR05294 | citrate => acetate + OAA | mitochondria | 4.1.-.- | CLYBL | 11741334
MAR04465 | H+ + hydroxypyruvate + NADPH => glycerate + NADP+ | cytosol | 1.1.1.79, 1.1.1.81 | GRHPR | 2689175, 4835376, 8120891, 9463747
MAR08781 | ATP + glycerate => 2-phospho-D-glycerate + ADP + H+ | cytosol | - | - | - Closed in the default model.
MAR04587 | H+ + NADPH + oxalosuccinate <=> isocitrate + NADP+ | peroxisome | 1.1.1.42 | IDH1 or IDH2 | 10521434, 16489927, 9866202
MAR04589 | cis-aconitate + H2O => isocitrate | mitochondria | 4.2.1.3 | ACO2 or ACO1 | 15263083, 16511074 Closed in the default model.
MAR07706 | glycolate + O2 => glyoxalate + H2O2 | peroxisome | 1.1.3.15 | HAO1 or HAO2 | - Closed in the default model.
MAR07704 | glyoxalate + H2O + O2 => H+ + H2O2 + oxalate | peroxisome | 1.1.3.15 | HAO1 or HAO2 | - Closed in the default model.
MAR08772 | ATP + D-xylulose => ADP + D-xylulose-1-phosphate + H+ | cytosol | 2.7.1.3 | KHK | - Closed in the default model.
MAR08773 | D-xylulose-1-phosphate => DHAP + glycolaldehyde | cytosol | 4.1.2.13 | ALDOC or ALDOB or ALDOA or LOC112694756 | - Closed in the default model.
MAR08775 | glycolaldehyde + H2O + NAD+ => glycolate + 2 H+ + NADH | cytosol | 1.2.1.4, 1.2.1.5 | ALDH3B1 or ALDH3A2 or ALDH3A1 or ALDH3B2 or ALDH9A1 or ALDH7A1 or ALDH1A3 | - Closed in the default model.
MAR08774 | H+ + hydroxypyruvate => CO2 + glycolaldehyde | cytosol | - | - | - Closed in the default model.
MAR08777 | H+ + hydroxypyruvate => CO2 + glycolaldehyde | mitochondria | - | - | - Closed in the default model.
MAR08778 | glycolaldehyde + H2O + NAD+ => glycolate + 2 H+ + NADH | mitochondria | 1.2.1.3 | ALDH3A2 or ALDH2 or ALDH1B1 or ALDH9A1 or ALDH7A1 | - Closed in the default model.
MAR08779 | glyoxalate + H+ + NADPH => glycolate + NADP+ | mitochondria | - | GRHPR | -
MAR08780 | glyoxalate + H2O + NAD+ => 2 H+ + NADH + oxalate | cytosol | 1.1.1.27 | LDHB or UEVLD or LDHC or LDHAL6A or LDHD or LDHAL6B | -
MAR08782 | H+ + hydroxypyruvate + NADH => glycerate + NAD+ | cytosol | 1.1.1.79, 1.1.1.81 | GRHPR | -
Hydroxypyruvate Reductase (NADH) | 3 H+ + 2 hydroxypyruvate + NADH => NAD+ + 2 (S)-Glycerate | cytosol | 1.1.1.27 | (LDHB and LDHA) or LDHB or LDHA or LDHC or LDHAL6A or LDHD or LDHAL6B | 14635115, 5635456
Malate Dehydrogenase, Peroxisomal | NAD+ + malate <=> H+ + NADH + OAA | peroxisome | - | - | 17173541
Citrate Lyase | citrate => acetate + OAA | cytosol | 4.1.3.6 | CLYBL | 11741334

Genes: IDH1, IDH2, OXCT1, OXCT2, IDH3G, IDH3B, IDH3A, MDH1, MDH1B, MDH2, CS, SUCLG1, SUCLG2, SUCLA2, ACLY, OGDH, DHTKD1, OGDHL, FH, ACO1, IREB2, ACO2, GRHPR, SDHA, SDHB, SDHC, SDHD, CLYBL, DLD, DLST, HAO1, HAO2, KHK, ALDOC, ALDOB, ALDOA, LOC112694756, ALDH3B1, ALDH3A2, ALDH3A1, ALDH3B2, ALDH9A1, ALDH7A1, ALDH1A3, ALDH2, ALDH1B1, LDHB, UEVLD, LDHC, LDHAL6A, LDHD, LDHAL6B, LDHA

Subsystem: Tricarboxylic acid cycle and glyoxylate/dicarboxylate metabolism